AGORA2 Streptococcus mutans KK21: Fatty acid synthesis
Organism: Streptococcus mutans KK21
108 reactions and 6 genes.

reaction | equation | compartment | EC | gene rule | PMID
10-methyl-undecanoyl-ACPmalonyl-[acyl-carrier-protein] C-acyltransferase (decarboxylating) | 10-methyl-undecanoyl-ACP + H+ + Malonyl-[acyl-carrier protein] => 12-methyl-3-oxo-tridecanoyl-ACP + acyl carrier protein + CO2 | cytosol | 2.3.1.41 | D817_RS01935 and D817_RS01910 | -
12-methyl-3-oxo-tridecanoyl-ACPNADP+ oxidoreductase | 12-methyl-3-oxo-tridecanoyl-ACP + H+ + NADPH <=> 12-methyl-3-hydroxy-tridecanoyl-ACP + NADP+ | cytosol | 1.1.1.100 | D817_RS01930 | -
12-methyl-tridecanoyl-ACPmalonyl-[acyl-carrier-protein] C-acyltransferase (decarboxylating) | 12-methyl-tridecanoyl-ACP + H+ + Malonyl-[acyl-carrier protein] => 14-methyl-3-oxo-pentadecanoyl-ACP + acyl carrier protein + CO2 | cytosol | 2.3.1.41 | D817_RS01910 and D817_RS01935 | -
14-methyl-3-oxo-pentadecanoyl-ACPNADP+ oxidoreductase | 14-methyl-3-oxo-pentadecanoyl-ACP + H+ + NADPH <=> 14-methyl-3-hydroxy-pentadecanoyl-ACP + NADP+ | cytosol | 1.1.1.100 | D817_RS01930 | -
2-methylpropionyl-ACPmalonyl-[acyl-carrier-protein] C-acyltransferase (decarboxylating) | 2-methylpropionyl-ACP,isobutyryl-ACP + H+ + Malonyl-[acyl-carrier protein] => 4-methyl-3-oxo-pentanoyl-ACP + acyl carrier protein + CO2 | cytosol | 2.3.1.41 | D817_RS01910 and D817_RS01935 | -
4-methyl-3-oxo-pentanoyl-ACPNADP+ oxidoreductase | 4-methyl-3-oxo-pentanoyl-ACP + H+ + NADPH <=> 4-methyl-3-hydroxy-pentanoyl-ACP + NADP+ | cytosol | 1.1.1.100 | D817_RS01930 | -
3-methylbutanoyl-ACPmalonyl-[acyl-carrier-protein] C-acyltransferase (decarboxylating) | 3-methylbutanoyl-ACP,isovaleryl-ACP + H+ + Malonyl-[acyl-carrier protein] => 5-methyl-3-oxo-hexanoyl-ACP + acyl carrier protein + CO2 | cytosol | 2.3.1.41 | D817_RS01910 and D817_RS01935 | -
5-methyl-3-oxo-hexanoyl-ACPNADP+ oxidoreductase | 5-methyl-3-oxo-hexanoyl-ACP + H+ + NADPH <=> 5-methyl-3-hydroxy-hexanoyl-ACP + NADP+ | cytosol | 1.1.1.100 | D817_RS01930 | -
5-methyl-3-hydroxy-hexanoyl-ACP hydro-lyase | 5-methyl-3-hydroxy-hexanoyl-ACP => 5-methyl-trans-hex-2-enoyl-ACP + H2O | cytosol | 4.2.1.59 | - | -
5mthex2eACP[c][e]:nad[c]P+ oxidoreductase (A-specific) | 5-methyl-trans-hex-2-enoyl-ACP + H+ + NADPH => 5-methyl-hexanoyl-ACP + NADP+ | cytosol | 1.3.1.10 | - | -
5-methyl-hexanoyl-ACPmalonyl-[acyl-carrier-protein] C-acyltransferase (decarboxylating) | 5-methyl-hexanoyl-ACP + H+ + Malonyl-[acyl-carrier protein] => 7-methyl-3-oxo-octanoyl-ACP + acyl carrier protein + CO2 | cytosol | 2.3.1.41 | D817_RS01935 and D817_RS01910 | -
7-methyl-3-oxo-octanoyl-ACPNADP+ oxidoreductase | 7-methyl-3-oxo-octanoyl-ACP + H+ + NADPH <=> 7-methyl-3-hydroxy-octanoyl-ACP + NADP+ | cytosol | 1.1.1.100 | D817_RS01930 | -
7-methyl-3-hydroxy-octanoyl-ACP hydro-lyase | 7-methyl-3-hydroxy-octanoyl-ACP => 7-methyl-trans-oct-2-enoyl-ACP + H2O | cytosol | 4.2.1.59 | - | -
7mtoct2eACP[c][e]:nad[c]P+ oxidoreductase (A-specific) | 7-methyl-trans-oct-2-enoyl-ACP + H+ + NADPH => 7-methyl-octanoyl-ACP + NADP+ | cytosol | 1.3.1.10 | - | -
7-methyl-octanoyl-ACPmalonyl-[acyl-carrier-protein] C-acyltransferase (decarboxylating) | 7-methyl-octanoyl-ACP + H+ + Malonyl-[acyl-carrier protein] => 9-methyl-3-oxo-decanoyl-ACP + acyl carrier protein + CO2 | cytosol | 2.3.1.41 | D817_RS01910 and D817_RS01935 | -
9-methyl-3-oxo-decanoyl-ACPNADP+ oxidoreductase | 9-methyl-3-oxo-decanoyl-ACP + H+ + NADPH <=> 9-methyl-3-hydroxy-decanoyl-ACP + NADP+ | cytosol | 1.1.1.100 | D817_RS01930 | -
9-methyl-3-hydroxy-decanoyl-ACP hydro-lyase | 9-methyl-3-hydroxy-decanoyl-ACP => 9-methyl-trans-dec-2-enoyl-ACP + H2O | cytosol | 4.2.1.59 | - | -
9mtdec2eACP[c][e]:nad[c]P+ oxidoreductase (A-specific | 9-methyl-trans-dec-2-enoyl-ACP + H+ + NADPH => 9-methyl-decanoyl-ACP + NADP+ | cytosol | 1.3.1.10 | - | -
9-methyl-decanoyl-ACPmalonyl-[acyl-carrier-protein] C-acyltransferase (decarboxylating) | 9-methyl-decanoyl-ACP + H+ + Malonyl-[acyl-carrier protein] => 11-methyl-3-oxo-dodecanoyl-ACP + acyl carrier protein + CO2 | cytosol | 2.3.1.41 | D817_RS01910 and D817_RS01935 | -
11-methyl-3-oxo-dodecanoyl-ACPNADP+ oxidoreductase | 11-methyl-3-oxo-dodecanoyl-ACP + H+ + NADPH <=> 11-methyl-3-hydroxy-dodecanoyl-ACP + NADP+ | cytosol | 1.1.1.100 | D817_RS01930 | -
11-methyl-3-hydroxy-dodecanoyl-ACP hydro-lyase | 11-methyl-3-hydroxy-dodecanoyl-ACP => 11-methyl-trans-dodec-2-enoyl-ACP + H2O | cytosol | 4.2.1.59 | - | -
11mtddec2eACP[c][e]:nad[c]P+ oxidoreductase (A-specific) | 11-methyl-trans-dodec-2-enoyl-ACP + H+ + NADPH => 11-methyl-dodecanoyl-ACP + NADP+ | cytosol | 1.3.1.10 | - | -
11-methyl-dodecanoyl-ACPmalonyl-[acyl-carrier-protein] C-acyltransferase (decarboxylating) | 11-methyl-dodecanoyl-ACP + H+ + Malonyl-[acyl-carrier protein] => 13-methyl-3-oxo-tetra-decanoyl-ACP + acyl carrier protein + CO2 | cytosol | 2.3.1.41 | D817_RS01935 and D817_RS01910 | -
13-methyl-3-oxo-tetra-decanoyl-ACPNADP+ oxidoreductase | 13-methyl-3-oxo-tetra-decanoyl-ACP + H+ + NADPH <=> 13-methyl-3-hydroxy-tetra-decanoyl-ACP + NADP+ | cytosol | 1.1.1.100 | D817_RS01930 | -
13-methyl-3-hydroxy-tetra-decanoyl-ACP hydro-lyase | 13-methyl-3-hydroxy-tetra-decanoyl-ACP => 13-methyl-trans-tetra-dec-2-enoyl-ACP + H2O | cytosol | 4.2.1.59 | - | -
13mtmrs2eACP[c][e]:nad[c]P+ oxidoreductase (A-specific) | 13-methyl-trans-tetra-dec-2-enoyl-ACP + H+ + NADPH => 13-methyl-tetra-decanoyl-ACP + NADP+ | cytosol | 1.3.1.10 | - | -
13-methyl-tetra-decanoyl-ACPmalonyl-[acyl-carrier-protein] C-acyltransferase (decarboxylating) | 13-methyl-tetra-decanoyl-ACP + H+ + Malonyl-[acyl-carrier protein] => 15-methyl-3-oxo-hexa-decanoyl-ACP + acyl carrier protein + CO2 | cytosol | 2.3.1.41 | D817_RS01910 and D817_RS01935 | -
15-methyl-3-oxo-hexa-decanoyl-ACPNADP+ oxidoreductase | 15-methyl-3-oxo-hexa-decanoyl-ACP + H+ + NADPH <=> 15-methyl-3-hydroxy-hexa-decanoyl-ACP + NADP+ | cytosol | 1.1.1.100 | D817_RS01930 | -
15-methyl-3-hydroxy-hexa-decanoyl-ACP hydro-lyase | 15-methyl-3-hydroxy-hexa-decanoyl-ACP => 15-methyl-trans-hexa-dec-2-enoyl-ACP + H2O | cytosol | 4.2.1.59 | - | -
15mtpalm2eACP[c][e]:nad[c]P+ oxidoreductase (A-specific) | 15-methyl-trans-hexa-dec-2-enoyl-ACP + H+ + NADPH => 15-methyl-hexa-decanoyl-ACP + NADP+ | cytosol | 1.3.1.10 | - | -
4-methyl-3-oxo-hexanoyl-ACPmalonyl-[acyl-carrier-protein] C-acyltransferase (decarboxylating) | 2-methylbutanoyl-ACP,2-methylbutyryl-ACP + H+ + Malonyl-[acyl-carrier protein] => 4-methyl-3-oxo-hexanoyl-ACP + acyl carrier protein + CO2 | cytosol | 2.3.1.41 | D817_RS01935 and D817_RS01910 | -
4-methyl-3-oxo-hexanoyl-ACPNADP+ oxidoreductase | 4-methyl-3-oxo-hexanoyl-ACP + H+ + NADPH <=> 4-methyl-3-hydroxy-hexanoyl-ACP + NADP+ | cytosol | 1.1.1.100 | D817_RS01930 | -
4-methyl-3-hydroxy-hexanoyl-ACP hydro-lyase | 4-methyl-3-hydroxy-hexanoyl-ACP => 4-methyl-trans-hex-2-enoyl-ACP + H2O | cytosol | 4.2.1.59 | - | -
4mthex2eACP[c][e]:nad[c]P+ oxidoreductase (A-specific) | 4-methyl-trans-hex-2-enoyl-ACP + H+ + NADPH => 4-methyl-hexanoyl-ACP + NADP+ | cytosol | 1.3.1.10 | - | -
4-methyl-hexanoyl-ACPmalonyl-[acyl-carrier-protein] C-acyltransferase (decarboxylating) | 4-methyl-hexanoyl-ACP + H+ + Malonyl-[acyl-carrier protein] => 6-methyl-3-oxo-octanoyl-ACP + acyl carrier protein + CO2 | cytosol | 2.3.1.41 | D817_RS01910 and D817_RS01935 | -
6-methyl-3-oxo-octanoyl-ACPNADP+ oxidoreductase | 6-methyl-3-oxo-octanoyl-ACP + H+ + NADPH <=> 6-methyl-3-hydroxy-octanoyl-ACP + NADP+ | cytosol | 1.1.1.100 | D817_RS01930 | -
6-methyl-3-hydroxy-octanoyl-ACP hydro-lyase | 6-methyl-3-hydroxy-octanoyl-ACP => 6-methyl-trans-oct-2-enoyl-ACP + H2O | cytosol | 4.2.1.59 | - | -
6mtoct2eACP[c][e]:nad[c]P+ oxidoreductase (A-specific) | 6-methyl-trans-oct-2-enoyl-ACP + H+ + NADPH => 6-methyl-octanoyl-ACP + NADP+ | cytosol | 1.3.1.10 | - | -
6-methyl-octanoyl-ACPmalonyl-[acyl-carrier-protein] C-acyltransferase (decarboxylating) | 6-methyl-octanoyl-ACP + H+ + Malonyl-[acyl-carrier protein] => 8-methyl-3-oxo-decanoyl-ACP + acyl carrier protein + CO2 | cytosol | 2.3.1.41 | D817_RS01935 and D817_RS01910 | -
8-methyl-3-oxo-decanoyl-ACPNADP+ oxidoreductase | 8-methyl-3-oxo-decanoyl-ACP + H+ + NADPH <=> 8-methyl-3-hydroxy-decanoyl-ACP + NADP+ | cytosol | 1.1.1.100 | D817_RS01930 | -
8-methyl-3-hydroxy-decanoyl-ACP hydro-lyase | 8-methyl-3-hydroxy-decanoyl-ACP => 8-methyl-trans-dec-2-enoyl-ACP + H2O | cytosol | 4.2.1.59 | - | -
8mtdec2eACP[c][e]:nad[c]P+ oxidoreductase (A-specific) | 8-methyl-trans-dec-2-enoyl-ACP + H+ + NADPH => 8-methyl-decanoyl-ACP + NADP+ | cytosol | 1.3.1.10 | - | -
8-methyl-decanoyl-ACPmalonyl-[acyl-carrier-protein] C-acyltransferase (decarboxylating) | 8-methyl-decanoyl-ACP + H+ + Malonyl-[acyl-carrier protein] => 10-methyl-3-oxo-dodecanoyl-ACP + acyl carrier protein + CO2 | cytosol | 2.3.1.41 | D817_RS01935 and D817_RS01910 | -
10-methyl-3-oxo-dodecanoyl-ACPNADP+ oxidoreductase | 10-methyl-3-oxo-dodecanoyl-ACP + H+ + NADPH <=> 10-methyl-3-hydroxy-dodecanoyl-ACP + NADP+ | cytosol | 1.1.1.100 | D817_RS01930 | -
10-methyl-3-hydroxy-dodecanoyl-ACP hydro-lyase | 10-methyl-3-hydroxy-dodecanoyl-ACP => 10-methyl-trans-dodec-2-enoyl-ACP + H2O | cytosol | 4.2.1.59 | - | -
10mtddec2eACP[c][e]:nad[c]P+ oxidoreductase (A-specific) | 10-methyl-trans-dodec-2-enoyl-ACP + H+ + NADPH => 10-methyl-dodecanoyl-ACP + NADP+ | cytosol | 1.3.1.10 | - | -
10-methyl-dodecanoyl-ACPmalonyl-[acyl-carrier-protein] C-acyltransferase (decarboxylating) | 10-methyl-dodecanoyl-ACP + H+ + Malonyl-[acyl-carrier protein] => 12-methyl-3-oxo-tetra-decanoyl-ACP + acyl carrier protein + CO2 | cytosol | 2.3.1.41 | D817_RS01910 and D817_RS01935 | -
12-methyl-3-oxo-tetra-decanoyl-ACPNADP+ oxidoreductase | 12-methyl-3-oxo-tetra-decanoyl-ACP + H+ + NADPH <=> 12-methyl-3-hydroxy-tetra-decanoyl-ACP + NADP+ | cytosol | 1.1.1.100 | D817_RS01930 | -
12-methyl-3-hydroxy-tetra-decanoyl-ACP hydro-lyase | 12-methyl-3-hydroxy-tetra-decanoyl-ACP => 12-methyl-trans-tetra-dec-2-enoyl-ACP + H2O | cytosol | 4.2.1.59 | - | -
12mtmrs2eACP[c][e]:nad[c]P+ oxidoreductase (A-specific) | 12-methyl-trans-tetra-dec-2-enoyl-ACP + H+ + NADPH => 12-methyl-tetra-decanoyl-ACP + NADP+ | cytosol | 1.3.1.10 | - | -
12-methyl-tetra-decanoyl-ACPmalonyl-[acyl-carrier-protein] C-acyltransferase (decarboxylating) | 12-methyl-tetra-decanoyl-ACP + H+ + Malonyl-[acyl-carrier protein] => 14-methyl-3-oxo-hexa-decanoyl-ACP + acyl carrier protein + CO2 | cytosol | 2.3.1.41 | D817_RS01935 and D817_RS01910 | -
14-methyl-3-oxo-hexa-decanoyl-ACPNADP+ oxidoreductase | 14-methyl-3-oxo-hexa-decanoyl-ACP + H+ + NADPH <=> 14-methyl-3-hydroxy-hexa-decanoyl-ACP + NADP+ | cytosol | 1.1.1.100 | D817_RS01930 | -
14-methyl-3-hydroxy-hexa-decanoyl-ACP hydro-lyase | 14-methyl-3-hydroxy-hexa-decanoyl-ACP => 14-methyl-trans-hexa-dec-2-enoyl-ACP + H2O | cytosol | 4.2.1.59 | - | -
14mtpalm2eACP[c][e]:nad[c]P+ oxidoreductase (A-specific) | 14-methyl-trans-hexa-dec-2-enoyl-ACP + H+ + NADPH => 14-methyl-hexa-decanoyl-ACP + NADP+ | cytosol | 1.3.1.10 | - | -
4-methyl-pentanoyl-ACPmalonyl-[acyl-carrier-protein] C-acyltransferase (decarboxylating) | 4-methyl-pentanoyl-ACP + H+ + Malonyl-[acyl-carrier protein] => 6-methyl-3-oxo-heptanoyl-ACP + acyl carrier protein + CO2 | cytosol | 2.3.1.41 | D817_RS01935 and D817_RS01910 | -
6-methyl-3-oxo-heptanoyl-ACPNADP+ oxidoreductase | 6-methyl-3-oxo-heptanoyl-ACP + H+ + NADPH <=> 6-methyl-3-hydroxy-heptanoyl-ACP + NADP+ | cytosol | 1.1.1.100 | D817_RS01930 | -
6-methyl-heptanoyl-ACPmalonyl-[acyl-carrier-protein] C-acyltransferase (decarboxylating) | 6-methyl-heptanoyl-ACP + H+ + Malonyl-[acyl-carrier protein] => 8-methyl-3-oxo-nonanoyl-ACP + acyl carrier protein + CO2 | cytosol | 2.3.1.41 | D817_RS01910 and D817_RS01935 | -
8-methyl-3-oxo-nonanoyl-ACPNADP+ oxidoreductase | 8-methyl-3-oxo-nonanoyl-ACP + H+ + NADPH <=> 8-methyl-3-hydroxy-nonanoyl-ACP + NADP+ | cytosol | 1.1.1.100 | D817_RS01930 | -
8-methyl-nonanoyl-ACPmalonyl-[acyl-carrier-protein] C-acyltransferase (decarboxylating) | 8-methyl-nonanoyl-ACP + H+ + Malonyl-[acyl-carrier protein] => 10-methyl-3-oxo-undecanoyl-ACP + acyl carrier protein + CO2 | cytosol | 2.3.1.41 | D817_RS01935 and D817_RS01910 | -
10-methyl-3-oxo-undecanoyl-ACPNADP+ oxidoreductase | 10-methyl-3-oxo-undecanoyl-ACP + H+ + NADPH <=> 10-methyl-3-hydroxy-undecanoyl-ACP + NADP+ | cytosol | 1.1.1.100 | D817_RS01930 | -
Fatty-Acid- Coenzyme A Ligase (Tetradecanoate) | ATP + CoA + tetradecanoate (n-C14:0) => AMP + Diphosphate + Tetradecanoyl-CoA (n-C14:0CoA) | cytosol | 6.2.1.3 | D817_RS03655 | -
C160 Fatty Acid Activation | ATP + CoA + Hexadecanoate (n-C16:0) => AMP + Palmitoyl-CoA (n-C16:0CoA) + Diphosphate | cytosol | 6.2.1.3 | D817_RS03655 | -
Fatty-Acid- Coenzyme A Ligase (Hexadecenoate) | ATP + CoA + Hexadecenoate (n-C16:1) <=> AMP + Hexadecenoyl-CoA (n-C16:1CoA) + Diphosphate | cytosol | - | D817_RS03655 | -
C180 Fatty Acid Activation | ATP + CoA + octadecanoate (n-C18:0) => AMP + Diphosphate + Stearoyl-CoA (n-C18:0CoA) | cytosol | 6.2.1.3 | D817_RS03655 | -
C181 Fatty Acid Activation | ATP + CoA + octadecenoate (n-C18:1) => AMP + Octadecenoyl-CoA (n-C18:1CoA) + Diphosphate | cytosol | 6.2.1.3 | D817_RS03655 | -
fatty-acid--CoA ligase (ANTEISO15) | ATP + CoA + Fatty acid (Anteiso-C15:0) <=> fa4coa,Anteiso-C15:0 CoA Anteisopentadecanoyl-CoA + AMP + Diphosphate | cytosol | 6.2.1.3 | D817_RS03655 | -
fatty-acid--CoA ligase (ANTEISO17) | ATP + CoA + Fatty acid (Anteiso-C17:0) <=> fa12coa,Anteiso-C17:0 CoA Anteisoheptadecanoyl-CoA + AMP + Diphosphate | cytosol | 6.2.1.3 | D817_RS03655 | -
fatty-acid--CoA ligase (ISO14) | ATP + CoA + Fatty acid (Iso-C14:0) <=> AMP + fa1coa,Iso-C14:0 CoA Isotetradecanoyl-CoA + Diphosphate | cytosol | 6.2.1.3 | D817_RS03655 | -
fatty-acid--CoA ligase (ISO15) | ATP + CoA + Fatty acid (Iso-C15:0) <=> AMP + fa3coa,Iso-C15:0 CoA Isopentadecanoyl-CoA + Diphosphate | cytosol | 6.2.1.3 | D817_RS03655 | -
fatty-acid--CoA ligase (ISO16) | ATP + CoA + Fatty acid (iso-C16:0) <=> AMP + fa6coa,Iso-C16:0 CoA Isohexadecanoyl-CoA + Diphosphate | cytosol | 6.2.1.3 | D817_RS03655 | -
fatty-acid--CoA ligase (ISO17) | ATP + CoA + Fatty acid (Iso-C17:0) <=> AMP + fa11coa, Iso-C17:0 CoA Isoheptadecanoyl-CoA + Diphosphate | cytosol | 6.2.1.3 | D817_RS03655 | -
beta-ketoacyl-ACP synthase | Acetyl-ACP + H+ + Malonyl-[acyl-carrier protein] => acyl carrier protein + Acetoacetyl-ACP + CO2 | cytosol | 2.3.1.41 | D817_RS01910 and D817_RS01935 | -
3-oxoacyl-[acyl-carrier-protein] reductase (n-C4:0) | Acetoacetyl-ACP + H+ + NADPH <=> (3R)-3-Hydroxyacyl-[acyl-carrier protein] + NADP+ | cytosol | 1.1.1.100 | D817_RS01930 | -
3-hydroxyacyl-[acyl-carrier-protein] dehydratase (n-C4:0) | (3R)-3-Hydroxyacyl-[acyl-carrier protein] => But-2-enoyl-[acyl-carrier protein] + H2O | cytosol | 4.2.1.59 | - | -
enoyl-[acyl-carrier-protein] reductase (NADH) (n-C4:0) | But-2-enoyl-[acyl-carrier protein] + H+ + NADH => Butyryl-ACP (n-C4:0ACP) + NAD+ | cytosol | 1.3.1.9 | - | -
3-oxoacyl-[acyl-carrier-protein] synthase (n-C6:0) | Butyryl-ACP (n-C4:0ACP) + H+ + Malonyl-[acyl-carrier protein] => 3-Oxohexanoyl-[acyl-carrier protein] + acyl carrier protein + CO2 | cytosol | 2.3.1.41 | D817_RS01910 and D817_RS01935 | -
3-oxoacyl-[acyl-carrier-protein] reductase (n-C6:0) | 3-Oxohexanoyl-[acyl-carrier protein] + H+ + NADPH <=> (R)-3-Hydroxyhexanoyl-[acyl-carrier protein] + NADP+ | cytosol | 1.1.1.100 | D817_RS01930 | -
3-hydroxyacyl-[acyl-carrier-protein] dehydratase (n-C6:0) | (R)-3-Hydroxyhexanoyl-[acyl-carrier protein] => H2O + trans-Hex-2-enoyl-[acyl-carrier protein] | cytosol | 4.2.1.59 | - | -
enoyl-[acyl-carrier-protein] reductase (NADH) (n-C6:0) | H+ + NADH + trans-Hex-2-enoyl-[acyl-carrier protein] => Hexanoyl-ACP (n-C6:0ACP) + NAD+ | cytosol | 1.3.1.9 | - | -
3-oxoacyl-[acyl-carrier-protein] synthase (n-C8:0) | H+ + Hexanoyl-ACP (n-C6:0ACP) + Malonyl-[acyl-carrier protein] => 3-Oxooctanoyl-[acyl-carrier protein] + acyl carrier protein + CO2 | cytosol | 2.3.1.41 | D817_RS01935 and D817_RS01910 | -
3-oxoacyl-[acyl-carrier-protein] reductase (n-C8:0) | 3-Oxooctanoyl-[acyl-carrier protein] + H+ + NADPH <=> (R)-3-Hydroxyoctanoyl-[acyl-carrier protein] + NADP+ | cytosol | 1.1.1.100 | D817_RS01930 | -
3-hydroxyacyl-[acyl-carrier-protein] dehydratase (n-C8:0) | (R)-3-Hydroxyoctanoyl-[acyl-carrier protein] => H2O + trans-Oct-2-enoyl-[acyl-carrier protein] | cytosol | 4.2.1.59 | - | -
enoyl-[acyl-carrier-protein] reductase (NADH) (n-C8:0) | H+ + NADH + trans-Oct-2-enoyl-[acyl-carrier protein] => NAD+ + Octanoyl-ACP (n-C8:0ACP) | cytosol | 1.3.1.9 | - | -
3-oxoacyl-[acyl-carrier-protein] synthase (n-C10:0) | H+ + Malonyl-[acyl-carrier protein] + Octanoyl-ACP (n-C8:0ACP) => 3-Oxodecanoyl-[acyl-carrier protein] + acyl carrier protein + CO2 | cytosol | 2.3.1.41 | D817_RS01910 and D817_RS01935 | -
3-oxoacyl-[acyl-carrier-protein] reductase (n-C10:0) | 3-Oxodecanoyl-[acyl-carrier protein] + H+ + NADPH <=> (R)-3-Hydroxydecanoyl-[acyl-carrier protein] + NADP+ | cytosol | 1.1.1.100 | D817_RS01930 | -
3-hydroxyacyl-[acyl-carrier-protein] dehydratase (n-C10:0) | (R)-3-Hydroxydecanoyl-[acyl-carrier protein] => H2O + trans-Dec-2-enoyl-[acyl-carrier protein] | cytosol | 4.2.1.59 | - | -
enoyl-[acyl-carrier-protein] reductase (NADH) (n-C10:0) | H+ + NADH + trans-Dec-2-enoyl-[acyl-carrier protein] => Decanoyl-ACP (n-C10:0ACP) + NAD+ | cytosol | 1.3.1.9 | - | -
3-oxoacyl-[acyl-carrier-protein] synthase (n-C12:0) | Decanoyl-ACP (n-C10:0ACP) + H+ + Malonyl-[acyl-carrier protein] => 3-Oxododecanoyl-[acyl-carrier protein] + acyl carrier protein + CO2 | cytosol | 2.3.1.41 | D817_RS01935 and D817_RS01910 | -
3-oxoacyl-[acyl-carrier-protein] reductase (n-C12:0) | 3-Oxododecanoyl-[acyl-carrier protein] + H+ + NADPH <=> (R)-3-Hydroxydodecanoyl-[acyl-carrier protein] + NADP+ | cytosol | 1.1.1.100 | D817_RS01930 | -
3-hydroxyacyl-[acyl-carrier-protein] dehydratase (n-C12:0) | (R)-3-Hydroxydodecanoyl-[acyl-carrier protein] => H2O + trans-Dodec-2-enoyl-[acyl-carrier protein] | cytosol | 4.2.1.59 | - | -
enoyl-[acyl-carrier-protein] reductase (NADH) (n-C12:0) | H+ + NADH + trans-Dodec-2-enoyl-[acyl-carrier protein] => Dodecanoyl-ACP (n-C12:0ACP) + NAD+ | cytosol | 1.3.1.9 | - | -
3-oxoacyl-[acyl-carrier-protein] synthase (n-C14:0) | Dodecanoyl-ACP (n-C12:0ACP) + H+ + Malonyl-[acyl-carrier protein] => 3-Oxotetradecanoyl-[acyl-carrier protein] + acyl carrier protein + CO2 | cytosol | 2.3.1.41 | D817_RS01935 and D817_RS01910 | -
3-oxoacyl-[acyl-carrier-protein] reductase (n-C14:0) | 3-Oxotetradecanoyl-[acyl-carrier protein] + H+ + NADPH <=> (R)-3-Hydroxytetradecanoyl-[acyl-carrier protein] + NADP+ | cytosol | 1.1.1.100 | D817_RS01930 | -
3-hydroxyacyl-[acyl-carrier-protein] dehydratase (n-C14:0) | (R)-3-Hydroxytetradecanoyl-[acyl-carrier protein] => H2O + trans-Tetradec-2-enoyl-[acyl-carrier protein] | cytosol | 4.2.1.59 | - | -
enoyl-[acyl-carrier-protein] reductase (NADH) (n-C14:0) | H+ + NADH + trans-Tetradec-2-enoyl-[acyl-carrier protein] => Myristoyl-ACP (n-C14:0ACP) + NAD+ | cytosol | 1.3.1.9 | - | -
3-oxoacyl-[acyl-carrier-protein] synthase (n-C16:0) | H+ + Malonyl-[acyl-carrier protein] + Myristoyl-ACP (n-C14:0ACP) => 3-Oxohexadecanoyl-[acyl-carrier protein] + acyl carrier protein + CO2 | cytosol | 2.3.1.41 | D817_RS01910 and D817_RS01935 | -
3-oxoacyl-[acyl-carrier-protein] reductase (n-C16:0) | 3-Oxohexadecanoyl-[acyl-carrier protein] + H+ + NADPH <=> R-3-hydroxypalmitoyl-[acyl-carrier protein] + NADP+ | cytosol | 1.1.1.100 | D817_RS01930 | -
3-hydroxyacyl-[acyl-carrier-protein] dehydratase (n-C16:0) | R-3-hydroxypalmitoyl-[acyl-carrier protein] => H2O + trans-Hexadec-2-enoyl-[acyl-carrier protein] | cytosol | 4.2.1.59 | - | -
enoyl-[acyl-carrier-protein] reductase (NADH) (n-C16:0) | H+ + NADH + trans-Hexadec-2-enoyl-[acyl-carrier protein] => NAD+ + Palmitoyl-ACP (n-C16:0ACP) | cytosol | 1.3.1.9 | - | -
3-oxoacyl-[acyl-carrier-protein] synthase (n-C18:0) | H+ + Malonyl-[acyl-carrier protein] + Palmitoyl-ACP (n-C16:0ACP) => 3-Oxooctadecanoyl-[acyl-carrier protein] + acyl carrier protein + CO2 | cytosol | 2.3.1.41 | D817_RS01935 and D817_RS01910 | -
3-oxoacyl-[acyl-carrier-protein] reductase (n-C18:0) | 3-Oxooctadecanoyl-[acyl-carrier protein] + H+ + NADPH <=> (R)-3-Hydroxyoctadecanoyl-[acyl-carrier protein] + NADP+ | cytosol | 1.1.1.100 | D817_RS01930 | -
3-hydroxyacyl-[acyl-carrier-protein] dehydratase (n-C18:0) | (R)-3-Hydroxyoctadecanoyl-[acyl-carrier protein] => H2O + trans-octadec-2-enoyl-[acyl-carrier protein] | cytosol | 4.2.1.59 | - | -
enoyl-[acyl-carrier-protein] reductase (NADH) (n-C18:0) | H+ + NADH + trans-octadec-2-enoyl-[acyl-carrier protein] => NAD+ + Octadecanoyl-ACP (n-C18:0ACP) | cytosol | 1.3.1.9 | - | -
Palmitoyl Coenzyme A Hydrolase | docosanoylcoa + H2O <=> CoA + Behenic acid + H+ | cytosol | - | WP_002263487.1 or D817_RS09160 | -
Palmitoyl Coenzyme A Hydrolase | H2O + tetracosanoyl-CoA (n-C24:0CoA) <=> CoA + H+ + lignocerate | cytosol | 3.1.2.2 | WP_002263487.1 or D817_RS09160 | -
RE3237 | H2O + nervonyl coenzyme A <=> CoA + H+ + nervonate | cytosol | - | D817_RS09160 or WP_002263487.1 | -
RE3238 | 11-cis-eicosenoyl-CoA + H2O <=> Eicosenoic acid + CoA + H+ | cytosol | - | D817_RS09160 or WP_002263487.1 | -
RE3239 | cis-13-docosenoyl-CoA + H2O <=> CoA + docosenoic acid (C22:1) + H+ | cytosol | - | D817_RS09160 or WP_002263487.1 | -